One subsystem of Model Exported from COBRA Toolbox (emilpaulitz/PCM), a genome-scale metabolic model of an organism or community that the file does not name: 3 reactions and 2 genes.

reaction | equation | compartment | EC | gene rule | PMID
7,9,7',9'-tetracis-lycopene cis-trans-isomerase | 7,9,7',9'-tetracis-Lycopene + 8.28144 prot_Q9M9Y8 -> Lycopene | chloroplast | 5.2.1.13 | At1g06820 | -
9,15,9'-tricis-zeta-carotene cis-trans-isomerase | 9,15,9'-tricis-zeta-Carotene + 1.42176 prot_Q9SAC0 -> 9,9'-dicis-zeta-Carotene | chloroplast | 5.2.1.12 | At1g10830 | -
9,15,9'-tricis-zeta-carotene cis-trans-isomerase (reversible) | 9,9'-dicis-zeta-Carotene + 1.42176 prot_Q9SAC0 -> 9,15,9'-tricis-zeta-Carotene | chloroplast | 5.2.1.12 | At1g10830 | -

Genes: At1g06820, At1g10830

Subsystem: MetaCyc:trans-lycopene biosynthesis II (oxygenic phototrophs and green sulfur bacteria)